output_orthofinder_from_HS (PaulineGHG/aucomana): 4-deoxy-L-threo-hex-4-enopyranuronate degradation
Organism: an organism or community that the file does not name
3 reactions and 4 genes.

1. 4-deoxy-L-threo-5-hexosulose-uronate ketol-isomerase (5.3.1.17-RXN)
   5-dehydro-4-deoxy-D-glucuronate <-> 3-deoxy-D-glycero-2,5-hexodiulosonate  (cytosol)
   Genes: ECIAI1_2953

2. 2-dehydro-3-deoxygluconokinase (DEOXYGLUCONOKIN-RXN)
   2-dehydro-3-deoxy-D-gluconate + ATP -> H+ + 2-dehydro-3-deoxy-D-gluconate 6-phosphate + ADP  (cytosol)
   Genes: ECIAI1_3677

3. 2-dehydro-3-deoxyphosphogluconate aldolase/4-hydroxy-2-oxoglutarate aldolase (KDPGALDOL-RXN)
   2-dehydro-3-deoxy-D-gluconate 6-phosphate -> pyruvate + D-glyceraldehyde 3-phosphate  (cytosol)
   Genes: (ECIAI1_3871) or (ECIAI1_1923)

Genes: ECIAI1_2953, ECIAI1_3677, ECIAI1_3871, ECIAI1_1923